One subsystem of model with BCC7051 biomass (nachonase/corOryzae), a genome-scale metabolic model of an organism or community that the file does not name: 115 reactions and 11 genes.

1. long-chain-fatty-acid--CoA ligase 2
   atp + CoA + stearate => amp + diphosphate + stearoyl-coa  (peroxisome)
   Genes: OAory_01027050 or OAory_01075120 or OAory_01081560 or OAory_01091100 or OAory_01092700
   Note: Included by getModelFromHomology

2. long-chain-fatty-acid--CoA ligase 2
   atp + CoA + arachidate => amp + diphosphate + arachidoyl-coa  (peroxisome)
   Genes: OAory_01027050 or OAory_01075120 or OAory_01081560 or OAory_01091100 or OAory_01092700
   Note: Included by getModelFromHomology

3. long-chain-fatty-acid--CoA ligase 2
   atp + CoA + heptadecanoate => amp + heptadecanoyl-coa + diphosphate  (peroxisome)
   Genes: OAory_01027050 or OAory_01075120 or OAory_01081560 or OAory_01091100 or OAory_01092700
   Note: Included by getModelFromHomology

4. long-chain-fatty-acid--CoA ligase 2
   atp + CoA + palmitate => amp + palmitoyl-coa + diphosphate  (peroxisome)
   Genes: OAory_01027050 or OAory_01075120 or OAory_01081560 or OAory_01091100 or OAory_01092700
   Note: Included by getModelFromHomology

5. long-chain-fatty-acid--CoA ligase 2
   atp + CoA + pentadecanoate => amp + pentadecanoyl-coa + diphosphate  (peroxisome)
   Genes: OAory_01027050 or OAory_01075120 or OAory_01081560 or OAory_01091100 or OAory_01092700
   Note: Included by getModelFromHomology

6. long-chain-fatty-acid--CoA ligase 2
   atp + CoA + myristate => amp + myristoyl-coa + diphosphate  (peroxisome)
   Genes: OAory_01027050 or OAory_01075120 or OAory_01081560 or OAory_01091100 or OAory_01092700
   Note: Included by getModelFromHomology

7. long-chain-fatty-acid--CoA ligase 2
   atp + CoA + laurate => amp + diphosphate + lauroyl-coa  (peroxisome)
   Genes: OAory_01027050 or OAory_01075120 or OAory_01081560 or OAory_01091100 or OAory_01092700
   Note: Included by getModelFromHomology

8. long-chain-fatty-acid--CoA ligase 2
   atp + CoA + decanoate => amp + decanoyl-coa + diphosphate  (peroxisome)
   Genes: OAory_01027050 or OAory_01075120 or OAory_01081560 or OAory_01091100 or OAory_01092700
   Note: Included by getModelFromHomology

9. long-chain-fatty-acid--CoA ligase 2
   atp + CoA + octanoate => amp + octanoyl-coa + diphosphate  (peroxisome)
   Genes: OAory_01027050 or OAory_01075120 or OAory_01081560 or OAory_01091100 or OAory_01092700
   Note: Included by getModelFromHomology

10. carnitine O-acetyltransferase
   heptanoyl-coa + carnitine <=> CoA + heptanoylcarnitine  (mitochondria)
   Genes: OAory_01034730
   Note: Included by getModelFromHomology

11. carnitine O-acetyltransferase
   nonanoyl-coa + carnitine <=> CoA + nonanoylcarnitine  (mitochondria)
   Genes: OAory_01034730
   Note: Included by getModelFromHomology

12. carnitine O-acetyltransferase
   butyryl-coa + carnitine <=> CoA + butyrylcarnitine  (mitochondria)
   Genes: OAory_01034730
   Note: Included by getModelFromHomology

13. carnitine O-acetyltransferase
   carnitine + undecanoyl-coa <=> CoA + undecanoylcarnitine  (mitochondria)
   Genes: OAory_01034730
   Note: Included by getModelFromHomology

14. carnitine O-acetyltransferase
   tridecanoyl-coa + carnitine <=> CoA + tridecanoylcarnitine  (mitochondria)
   Genes: OAory_01034730
   Note: Included by getModelFromHomology

15. carnitine O-acetyltransferase
   pentadecanoyl-coa + carnitine <=> CoA + pentadecanoylcarnitine  (mitochondria)
   Genes: OAory_01034730
   Note: Included by getModelFromHomology

16. carnitine O-acetyltransferase
   heptadecanoyl-coa + carnitine <=> CoA + heptadecanoylcarnitine  (mitochondria)
   Genes: OAory_01034730
   Note: Included by getModelFromHomology

17. carnitine O-acetyltransferase
   hexanoyl-coa + carnitine <=> CoA + hexanoylcarnitine  (mitochondria)
   Genes: OAory_01034730
   Note: Included by getModelFromHomology

18. carnitine O-acetyltransferase
   octanoyl-coa + carnitine <=> CoA + octanoylcarnitine  (mitochondria)
   Genes: OAory_01034730
   Note: Included by getModelFromHomology

19. carnitine O-acetyltransferase
   decanoyl-coa + carnitine <=> CoA + decanoylcarnitine  (mitochondria)
   Genes: OAory_01034730
   Note: Included by getModelFromHomology

20. carnitine O-acetyltransferase
   lauroyl-coa + carnitine <=> CoA + lauroylcarnitine  (mitochondria)
   Genes: OAory_01034730
   Note: Included by getModelFromHomology

21. carnitine O-acetyltransferase, EC 2.3.1.7
   myristoyl-coa + carnitine <=> CoA + myristoylcarnitine  (mitochondria)
   Genes: OAory_01034730 or OAory_01106040
   Note: Included by getModelFromHomology

22. carnitine O-acetyltransferase, EC 2.3.1.7
   palmitoyl-coa + carnitine <=> CoA + palmitoylcarnitine  (mitochondria)
   Genes: OAory_01034730 or OAory_01106040
   Note: Included by getModelFromHomology

23. carnitine O-acetyltransferase, EC 2.3.1.7
   stearoyl-coa + carnitine <=> CoA + stearoylcarnitine  (mitochondria)
   Genes: OAory_01034730 or OAory_01106040
   Note: Included by getModelFromHomology

24. carnitine O-acetyltransferase
   arachidoyl-coa + carnitine <=> CoA + arachidoylcarnitine  (mitochondria)
   Genes: OAory_01034730
   Note: Included by getModelFromHomology

25. carnitine O-acetyltransferase
   propionyl-coa + carnitine <=> CoA + propionylcarnitine  (cytosol)
   Genes: OAory_01106040
   Note: Included by getModelFromHomology

26. carnitine O-acetyltransferase
   pentanoyl-coa + carnitine <=> CoA + pentanoylcarnitine  (mitochondria)
   Genes: OAory_01034730
   Note: Included by getModelFromHomology

27. carnitine O-acetyltransferase
   propionyl-coa + carnitine <=> CoA + propionylcarnitine  (mitochondria)
   Genes: OAory_01034730
   Note: Included by getModelFromHomology

28. acyl-ACP-hydrolase
   h2o + acyl-[acp] => acyl-carrier protein + free fatty acids  (cytosol)
   Genes: OAory_01039500 or OAory_01072770 or OAory_01087480
   Note: Included by getModelFromHomology

29. acetyl coenzyme A-acyl-carrier-protein transacylase, EC 2.3.1.38
   acetyl-coa + acyl-carrier protein => CoA + acetyl-[acp]  (cytosol)
   Genes: OAory_01039500 or OAory_01072770 or OAory_01087480
   Note: Included by getModelFromHomology

30. [ACP]acetyltransferase
   butyryl-coa + acyl-carrier protein <=> CoA + butyryl-[acp]  (cytosol)
   Genes: OAory_01039500 or OAory_01072770 or OAory_01087480
   Note: Included by getModelFromHomology

31. acyl-ACP-hydrolase, EC 3.1.2.14
   h2o + butyryl-[acp] => butyrate + acyl-carrier protein  (cytosol)
   Genes: OAory_01039500 or OAory_01072770 or OAory_01087480
   Note: Included by getModelFromHomology

32. [ACP]acetyltransferase
   heptanoyl-coa + acyl-carrier protein <=> CoA + heptanoyl-[acp]  (cytosol)
   Genes: OAory_01039500 or OAory_01072770 or OAory_01087480
   Note: Included by getModelFromHomology

33. acyl-ACP-hydrolase
   h2o + heptanoyl-[acp] => heptanoate + acyl-carrier protein  (cytosol)
   Genes: OAory_01039500 or OAory_01072770 or OAory_01087480
   Note: Included by getModelFromHomology

34. [ACP]acetyltransferase
   nonanoyl-coa + acyl-carrier protein <=> CoA + nonanoyl-[acp]  (cytosol)
   Genes: OAory_01039500 or OAory_01072770 or OAory_01087480
   Note: Included by getModelFromHomology

35. acyl-ACP-hydrolase
   h2o + nonanoyl-[acp] => nonanoate + acyl-carrier protein  (cytosol)
   Genes: OAory_01039500 or OAory_01072770 or OAory_01087480
   Note: Included by getModelFromHomology

36. [ACP]acetyltransferase
   undecanoyl-coa + acyl-carrier protein <=> CoA + undecanoyl-[acp]  (cytosol)
   Genes: OAory_01039500 or OAory_01072770 or OAory_01087480
   Note: Included by getModelFromHomology

37. acyl-ACP-hydrolase
   h2o + undecanoyl-[acp] => undecanoate + acyl-carrier protein  (cytosol)
   Genes: OAory_01039500 or OAory_01072770 or OAory_01087480
   Note: Included by getModelFromHomology

38. [ACP]acetyltransferase
   tridecanoyl-coa + acyl-carrier protein <=> CoA + tridecanoyl-[acp]  (cytosol)
   Genes: OAory_01039500 or OAory_01072770 or OAory_01087480
   Note: Included by getModelFromHomology

39. acyl-ACP-hydrolase
   h2o + tridecanoyl-[acp] => tridecanoate + acyl-carrier protein  (cytosol)
   Genes: OAory_01039500 or OAory_01072770 or OAory_01087480
   Note: Included by getModelFromHomology

40. [ACP]acetyltransferase
   pentadecanoyl-coa + acyl-carrier protein <=> CoA + pentadecanoyl-[acp]  (cytosol)
   Genes: OAory_01039500 or OAory_01072770 or OAory_01087480
   Note: Included by getModelFromHomology

41. acyl-ACP-hydrolase
   h2o + pentadecanoyl-[acp] => pentadecanoate + acyl-carrier protein  (cytosol)
   Genes: OAory_01039500 or OAory_01072770 or OAory_01087480
   Note: Included by getModelFromHomology

42. [ACP]acetyltransferase
   heptadecanoyl-coa + acyl-carrier protein <=> CoA + heptadecanoyl-[acp]  (cytosol)
   Genes: OAory_01039500 or OAory_01072770 or OAory_01087480
   Note: Included by getModelFromHomology

43. acyl-ACP-hydrolase
   h2o + heptadecanoyl-[acp] => heptadecanoate + acyl-carrier protein  (cytosol)
   Genes: OAory_01039500 or OAory_01072770 or OAory_01087480
   Note: Included by getModelFromHomology

44. [ACP]acetyltransferase
   hexanoyl-coa + acyl-carrier protein <=> CoA + hexanoyl-[acp]  (cytosol)
   Genes: OAory_01039500 or OAory_01072770 or OAory_01087480
   Note: Included by getModelFromHomology

45. acyl-ACP-hydrolase, EC 3.1.2.14
   h2o + hexanoyl-[acp] => hexanoate + acyl-carrier protein  (cytosol)
   Genes: OAory_01039500 or OAory_01072770 or OAory_01087480
   Note: Included by getModelFromHomology

46. malonyl CoA-acyl carrier protein transacylase, EC 2.3.1.39
   malonyl-coa + acyl-carrier protein <=> CoA + malonyl-[acp]  (cytosol)
   Genes: OAory_01031110 or OAory_01039500 or OAory_01072770 or OAory_01087480
   Note: Included by getModelFromHomology

47. [ACP]acetyltransferase
   octanoyl-coa + acyl-carrier protein <=> CoA + octanoyl-[acp]  (cytosol)
   Genes: OAory_01039500 or OAory_01072770 or OAory_01087480
   Note: Included by getModelFromHomology

48. acyl-ACP-hydrolase, EC 3.1.2.14
   h2o + octanoyl-[acp] => octanoate + acyl-carrier protein  (cytosol)
   Genes: OAory_01039500 or OAory_01072770 or OAory_01087480
   Note: Included by getModelFromHomology

49. [ACP]acetyltransferase
   decanoyl-coa + acyl-carrier protein <=> CoA + decanoyl-[acp]  (cytosol)
   Genes: OAory_01039500 or OAory_01072770 or OAory_01087480
   Note: Included by getModelFromHomology

50. acyl-ACP-hydrolase, EC 3.1.2.14
   h2o + decanoyl-[acp] => decanoate + acyl-carrier protein  (cytosol)
   Genes: OAory_01039500 or OAory_01072770 or OAory_01087480
   Note: Included by getModelFromHomology

51. [ACP]acetyltransferase
   lauroyl-coa + acyl-carrier protein <=> CoA + lauroyl-[acp]  (cytosol)
   Genes: OAory_01039500 or OAory_01072770 or OAory_01087480
   Note: Included by getModelFromHomology

52. acyl-ACP-hydrolase, EC 3.1.2.14
   h2o + lauroyl-[acp] => laurate + acyl-carrier protein  (cytosol)
   Genes: OAory_01039500 or OAory_01072770 or OAory_01087480
   Note: Included by getModelFromHomology

53. [ACP]acetyltransferase
   myristoyl-coa + acyl-carrier protein <=> CoA + myristoyl-[acp]  (cytosol)
   Genes: OAory_01039500 or OAory_01072770 or OAory_01087480
   Note: Included by getModelFromHomology

54. acyl-ACP-hydrolase, EC 3.1.2.14
   h2o + myristoyl-[acp] => myristate + acyl-carrier protein  (cytosol)
   Genes: OAory_01039500 or OAory_01072770 or OAory_01087480
   Note: Included by getModelFromHomology

55. [ACP]acetyltransferase
   palmitoyl-coa + acyl-carrier protein <=> CoA + palmitoyl-[acp]  (cytosol)
   Genes: OAory_01039500 or OAory_01072770 or OAory_01087480
   Note: Included by getModelFromHomology

56. acyl-ACP-hydrolase, EC 3.1.2.14
   h2o + palmitoyl-[acp] => palmitate + acyl-carrier protein  (cytosol)
   Genes: OAory_01039500 or OAory_01072770 or OAory_01087480
   Note: Included by getModelFromHomology

57. [ACP]acetyltransferase
   stearoyl-coa + acyl-carrier protein <=> CoA + stearoyl-[acp]  (cytosol)
   Genes: OAory_01039500 or OAory_01072770 or OAory_01087480
   Note: Included by getModelFromHomology

58. acyl-ACP-hydrolase, EC 3.1.2.14
   h2o + stearoyl-[acp] => stearate + acyl-carrier protein  (cytosol)
   Genes: OAory_01039500 or OAory_01072770 or OAory_01087480
   Note: Included by getModelFromHomology

59. [ACP]acetyltransferase
   arachidoyl-coa + acyl-carrier protein <=> CoA + arachidoyl-[acp]  (cytosol)
   Genes: OAory_01039500 or OAory_01072770 or OAory_01087480
   Note: Included by getModelFromHomology

60. acyl-ACP-hydrolase
   h2o + arachidoyl-[acp] => arachidate + acyl-carrier protein  (cytosol)
   Genes: OAory_01039500 or OAory_01072770 or OAory_01087480
   Note: Included by getModelFromHomology

61. [ACP]acetyltransferase
   pentanoyl-coa + acyl-carrier protein <=> CoA + pentanoyl-[acp]  (cytosol)
   Genes: OAory_01039500 or OAory_01072770 or OAory_01087480
   Note: Included by getModelFromHomology

62. acyl-ACP-hydrolase
   h2o + pentanoyl-[acp] => valerate + acyl-carrier protein  (cytosol)
   Genes: OAory_01039500 or OAory_01072770 or OAory_01087480
   Note: Included by getModelFromHomology

63. [ACP]acetyltransferase
   hexadecenoyl-coa + acyl-carrier protein <=> CoA + hexadecenoyl-[acp]  (cytosol)
   Genes: OAory_01039500 or OAory_01072770 or OAory_01087480
   Note: Included by getModelFromHomology

64. acyl-ACP-hydrolase, EC 3.1.2.14
   h2o + hexadecenoyl-[acp] => hexadecenoate + acyl-carrier protein  (cytosol)
   Genes: OAory_01039500 or OAory_01072770 or OAory_01087480
   Note: Included by getModelFromHomology

65. [ACP]acetyltransferase
   hexadecadienoyl-coa + acyl-carrier protein <=> CoA + hexadecadienoyl-[acp]  (cytosol)
   Genes: OAory_01039500 or OAory_01072770 or OAory_01087480
   Note: Included by getModelFromHomology

66. acyl-ACP-hydrolase, EC 3.1.2.14
   h2o + hexadecadienoyl-[acp] => hexadecadienoate + acyl-carrier protein  (cytosol)
   Genes: OAory_01039500 or OAory_01072770 or OAory_01087480
   Note: Included by getModelFromHomology

67. [ACP]acetyltransferase
   heptadecenoyl-coa + acyl-carrier protein <=> CoA + heptadecenoyl-[acp]  (cytosol)
   Genes: OAory_01039500 or OAory_01072770 or OAory_01087480
   Note: Included by getModelFromHomology

68. acyl-ACP-hydrolase
   h2o + heptadecenoyl-[acp] => heptadecenoate + acyl-carrier protein  (cytosol)
   Genes: OAory_01039500 or OAory_01072770 or OAory_01087480
   Note: Included by getModelFromHomology

69. [ACP]acetyltransferase
   oleoyl-coa + acyl-carrier protein <=> CoA + octadecenoyl-[acp]  (cytosol)
   Genes: OAory_01039500 or OAory_01072770 or OAory_01087480
   Note: Included by getModelFromHomology

70. acyl-ACP-hydrolase, EC 3.1.2.14
   h2o + octadecenoyl-[acp] => oleate + acyl-carrier protein  (cytosol)
   Genes: OAory_01039500 or OAory_01072770 or OAory_01087480
   Note: Included by getModelFromHomology

71. [ACP]acetyltransferase
   linoleoyl-coa + acyl-carrier protein <=> CoA + linoleoyl-[acp]  (cytosol)
   Genes: OAory_01039500 or OAory_01072770 or OAory_01087480
   Note: Included by getModelFromHomology

72. acyl-ACP-hydrolase
   h2o + linoleoyl-[acp] => linoleate + acyl-carrier protein  (cytosol)
   Genes: OAory_01039500 or OAory_01072770 or OAory_01087480
   Note: Included by getModelFromHomology

73. [ACP]acetyltransferase
   linolenoyl-coa + acyl-carrier protein <=> CoA + octadecadienoyl-[acp]  (cytosol)
   Genes: OAory_01039500 or OAory_01072770 or OAory_01087480
   Note: Included by getModelFromHomology

74. acyl-ACP-hydrolase, EC 3.1.2.14
   h2o + octadecadienoyl-[acp] => linolenate + acyl-carrier protein  (cytosol)
   Genes: OAory_01039500 or OAory_01072770 or OAory_01087480
   Note: Included by getModelFromHomology

75. [ACP]acetyltransferase
   CoA + acyl-[acp] <=> acyl-coa + acyl-carrier protein  (cytosol)
   Genes: OAory_01039500 or OAory_01072770 or OAory_01087480
   Note: Included by getModelFromHomology

76. long-chain-fatty-acid-CoA ligase
   atp + CoA + linolenate => amp + diphosphate + linolenoyl-coa  (cytosol)
   Genes: OAory_01027050 or OAory_01075120 or OAory_01081560 or OAory_01091100 or OAory_01092700
   Note: Included by getModelFromHomology

77. long-chain-fatty-acid-CoA ligase
   atp + CoA + linoleate => amp + diphosphate + linoleoyl-coa  (cytosol)
   Genes: OAory_01027050 or OAory_01075120 or OAory_01081560 or OAory_01091100 or OAory_01092700
   Note: Included by getModelFromHomology

78. long-chain-fatty-acid-CoA ligase
   atp + CoA + oleate => amp + diphosphate + oleoyl-coa  (cytosol)
   Genes: OAory_01027050 or OAory_01075120 or OAory_01081560 or OAory_01091100 or OAory_01092700
   Note: Included by getModelFromHomology

79. long-chain-fatty-acid-CoA ligase
   atp + CoA + heptadecenoate => amp + diphosphate + heptadecenoyl-coa  (cytosol)
   Genes: OAory_01027050 or OAory_01075120 or OAory_01081560 or OAory_01091100 or OAory_01092700
   Note: Included by getModelFromHomology

80. long-chain-fatty-acid-CoA ligase
   atp + CoA + hexadecadienoate => amp + diphosphate + hexadecadienoyl-coa  (cytosol)
   Genes: OAory_01027050 or OAory_01075120 or OAory_01081560 or OAory_01091100 or OAory_01092700
   Note: Included by getModelFromHomology

81. long-chain-fatty-acid-CoA ligase
   atp + CoA + hexadecenoate => amp + diphosphate + hexadecenoyl-coa  (cytosol)
   Genes: OAory_01027050 or OAory_01075120 or OAory_01081560 or OAory_01091100 or OAory_01092700
   Note: Included by getModelFromHomology

82. long-chain-fatty-acid-CoA ligase
   atp + CoA + valerate => amp + diphosphate + pentanoyl-coa  (cytosol)
   Genes: OAory_01027050 or OAory_01075120 or OAory_01081560 or OAory_01091100 or OAory_01092700
   Note: Included by getModelFromHomology

83. carnitine O-acetyltransferase
   pentanoyl-coa + carnitine <=> CoA + pentanoylcarnitine  (cytosol)
   Genes: OAory_01106040
   Note: Included by getModelFromHomology

84. long-chain-fatty-acid-CoA ligase
   atp + CoA + arachidate => amp + diphosphate + arachidoyl-coa  (cytosol)
   Genes: OAory_01027050 or OAory_01075120 or OAory_01081560 or OAory_01091100 or OAory_01092700
   Note: Included by getModelFromHomology

85. carnitine O-acetyltransferase
   arachidoyl-coa + carnitine <=> CoA + arachidoylcarnitine  (cytosol)
   Genes: OAory_01106040
   Note: Included by getModelFromHomology

86. long-chain-fatty-acid-CoA ligase
   atp + CoA + stearate => amp + diphosphate + stearoyl-coa  (cytosol)
   Genes: OAory_01027050 or OAory_01075120 or OAory_01081560 or OAory_01091100 or OAory_01092700
   Note: Included by getModelFromHomology

87. carnitine O-acetyltransferase, EC 2.3.1.7
   stearoyl-coa + carnitine <=> CoA + stearoylcarnitine  (cytosol)
   Genes: OAory_01034730 or OAory_01106040
   Note: Included by getModelFromHomology

88. long-chain-fatty-acid-CoA ligase
   atp + CoA + palmitate => amp + palmitoyl-coa + diphosphate  (cytosol)
   Genes: OAory_01027050 or OAory_01075120 or OAory_01081560 or OAory_01091100 or OAory_01092700
   Note: Included by getModelFromHomology

89. carnitine O-acetyltransferase, EC 2.3.1.7
   palmitoyl-coa + carnitine <=> CoA + palmitoylcarnitine  (cytosol)
   Genes: OAory_01034730 or OAory_01106040
   Note: Included by getModelFromHomology

90. long-chain-fatty-acid-CoA ligase
   atp + CoA + myristate => amp + myristoyl-coa + diphosphate  (cytosol)
   Genes: OAory_01027050 or OAory_01075120 or OAory_01081560 or OAory_01091100 or OAory_01092700
   Note: Included by getModelFromHomology

91. carnitine O-acetyltransferase, EC 2.3.1.7
   myristoyl-coa + carnitine <=> CoA + myristoylcarnitine  (cytosol)
   Genes: OAory_01034730 or OAory_01106040
   Note: Included by getModelFromHomology

92. long-chain-fatty-acid-CoA ligase
   atp + CoA + laurate => amp + diphosphate + lauroyl-coa  (cytosol)
   Genes: OAory_01027050 or OAory_01075120 or OAory_01081560 or OAory_01091100 or OAory_01092700
   Note: Included by getModelFromHomology

93. carnitine O-acetyltransferase
   lauroyl-coa + carnitine <=> CoA + lauroylcarnitine  (cytosol)
   Genes: OAory_01106040
   Note: Included by getModelFromHomology

94. long-chain-fatty-acid-CoA ligase
   atp + CoA + decanoate => amp + decanoyl-coa + diphosphate  (cytosol)
   Genes: OAory_01027050 or OAory_01075120 or OAory_01081560 or OAory_01091100 or OAory_01092700
   Note: Included by getModelFromHomology

95. carnitine O-acetyltransferase
   decanoyl-coa + carnitine <=> CoA + decanoylcarnitine  (cytosol)
   Genes: OAory_01106040
   Note: Included by getModelFromHomology

96. long-chain-fatty-acid-CoA ligase
   atp + CoA + octanoate => amp + octanoyl-coa + diphosphate  (cytosol)
   Genes: OAory_01027050 or OAory_01075120 or OAory_01081560 or OAory_01091100 or OAory_01092700
   Note: Included by getModelFromHomology

97. carnitine O-acetyltransferase
   octanoyl-coa + carnitine <=> CoA + octanoylcarnitine  (cytosol)
   Genes: OAory_01106040
   Note: Included by getModelFromHomology

98. long-chain-fatty-acid-CoA ligase
   atp + CoA + hexanoate => amp + diphosphate + hexanoyl-coa  (cytosol)
   Genes: OAory_01027050 or OAory_01075120 or OAory_01081560 or OAory_01091100 or OAory_01092700
   Note: Included by getModelFromHomology

99. carnitine O-acetyltransferase
   hexanoyl-coa + carnitine <=> CoA + hexanoylcarnitine  (cytosol)
   Genes: OAory_01106040
   Note: Included by getModelFromHomology

100. long-chain-fatty-acid-CoA ligase
   atp + CoA + heptadecanoate => amp + heptadecanoyl-coa + diphosphate  (cytosol)
   Genes: OAory_01027050 or OAory_01075120 or OAory_01081560 or OAory_01091100 or OAory_01092700
   Note: Included by getModelFromHomology

101. carnitine O-acetyltransferase
   heptadecanoyl-coa + carnitine <=> CoA + heptadecanoylcarnitine  (cytosol)
   Genes: OAory_01106040
   Note: Included by getModelFromHomology

102. long-chain-fatty-acid-CoA ligase
   atp + CoA + pentadecanoate => amp + pentadecanoyl-coa + diphosphate  (cytosol)
   Genes: OAory_01027050 or OAory_01075120 or OAory_01081560 or OAory_01091100 or OAory_01092700
   Note: Included by getModelFromHomology

103. carnitine O-acetyltransferase
   pentadecanoyl-coa + carnitine <=> CoA + pentadecanoylcarnitine  (cytosol)
   Genes: OAory_01106040
   Note: Included by getModelFromHomology

104. long-chain-fatty-acid-CoA ligase
   atp + CoA + tridecanoate => amp + diphosphate + tridecanoyl-coa  (cytosol)
   Genes: OAory_01027050 or OAory_01075120 or OAory_01081560 or OAory_01091100 or OAory_01092700
   Note: Included by getModelFromHomology

105. carnitine O-acetyltransferase
   tridecanoyl-coa + carnitine <=> CoA + tridecanoylcarnitine  (cytosol)
   Genes: OAory_01106040
   Note: Included by getModelFromHomology

106. long-chain-fatty-acid-CoA ligase
   atp + CoA + undecanoate => amp + diphosphate + undecanoyl-coa  (cytosol)
   Genes: OAory_01027050 or OAory_01075120 or OAory_01081560 or OAory_01091100 or OAory_01092700
   Note: Included by getModelFromHomology

107. carnitine O-acetyltransferase
   carnitine + undecanoyl-coa <=> CoA + undecanoylcarnitine  (cytosol)
   Genes: OAory_01106040
   Note: Included by getModelFromHomology

108. long-chain-fatty-acid-CoA ligase
   atp + nonanoate + CoA => amp + nonanoyl-coa + diphosphate  (cytosol)
   Genes: OAory_01027050 or OAory_01075120 or OAory_01081560 or OAory_01091100 or OAory_01092700
   Note: Included by getModelFromHomology

109. carnitine O-acetyltransferase
   nonanoyl-coa + carnitine <=> CoA + nonanoylcarnitine  (cytosol)
   Genes: OAory_01106040
   Note: Included by getModelFromHomology

110. long-chain-fatty-acid-CoA ligase
   atp + CoA + heptanoate => amp + heptanoyl-coa + diphosphate  (cytosol)
   Genes: OAory_01027050 or OAory_01075120 or OAory_01081560 or OAory_01091100 or OAory_01092700
   Note: Included by getModelFromHomology

111. carnitine O-acetyltransferase
   heptanoyl-coa + carnitine <=> CoA + heptanoylcarnitine  (cytosol)
   Genes: OAory_01106040
   Note: Included by getModelFromHomology

112. long-chain-fatty-acid-CoA ligase
   atp + CoA + butyrate => amp + diphosphate + butyryl-coa  (cytosol)
   Genes: OAory_01027050 or OAory_01075120 or OAory_01081560 or OAory_01091100 or OAory_01092700
   Note: Included by getModelFromHomology

113. carnitine O-acetyltransferase
   butyryl-coa + carnitine <=> CoA + butyrylcarnitine  (cytosol)
   Genes: OAory_01106040
   Note: Included by getModelFromHomology

114. long-chain-fatty-acid-CoA ligase
   atp + CoA + free fatty acids => acyl-coa + amp + diphosphate  (cytosol)
   Genes: OAory_01027050 or OAory_01075120 or OAory_01081560 or OAory_01091100 or OAory_01092700
   Note: Included by getModelFromHomology

115. O-acetylcarnitine mitochondrial membrane transport
   acetyl-coa + carnitine <=> CoA + acetylcarnitine  (mitochondria)
   Genes: OAory_01034730
   Note: Included by getModelFromHomology

Subsystem: Fatty acid transfer reactions